A KEGG organism pathway
Organism: Streptomyces fildesensis DSM 41987 (Prokaryotes > Bacteria > Actinomycetota > Kitasatosporales)
Projected from a reference pathway through KEGG orthologs, so not all of it need apply to this organism.
Only part of this genome's gene assignments is listed here.

[Reactions]
  Acetaldehyde => Acetyl-CoA. Acetaldehyde + CoA + NAD+ <=> Acetyl-CoA + NADH + H+ (R00228, EC 1.2.1.10). Catalysed by acetaldehyde dehydrogenase / alcohol dehydrogenase: adhE (ACQFX6_39815).
  1-Hydroxymethylnaphthalene => 1-Naphthaldehyde. 1-Hydroxymethylnaphthalene + NAD+ <=> 1-Naphthaldehyde + NADH + H+ (R06917, EC 1.1.1.1). Catalysed by acetaldehyde dehydrogenase / alcohol dehydrogenase: adhE.
  (2-Naphthyl)methanol => 2-Naphthaldehyde. (2-Naphthyl)methanol + NAD+ <=> 2-Naphthaldehyde + NADH + H+ (R06927, EC 1.1.1.1). Catalysed by acetaldehyde dehydrogenase / alcohol dehydrogenase: adhE.

Name of this pathway: Degradation of aromatic compounds - Streptomyces fildesensis DSM 41987
KEGG pathway sfil01220
Class: Pathway map
